One subsystem of 1432052.3 (emmamglass/ProbioticsAndWomensHealth), a genome-scale metabolic model of Eisenbergiella tayi: 10 reactions and 15 genes.
The model file names no subsystems; reactions are grouped by the subsystem or pathway that their identifiers have in BiGG, VMH, KEGG or MetaCyc, so a group may be only a fragment of its pathway.
Gene identifiers with a prefix, such as fpa:FPR_05880, appear to be sequence matches in KEGG and can belong to other species.

reaction | equation | compartment | EC | gene rule | PMID
Hydroxyethylthiazole Kinase | 4-Methyl-5--2-hydroxyethyl-thiazole + ATP ⇌ 4-Methyl-5--2-phosphoethyl-thiazole + ADP + H+ | cytosol | 2.7.1.50 | fpa:FPR_05880 | -
Tmp-Ppase | 4-Amino-2-methyl-5-diphosphomethylpyrimidine + H+ + 4-Methyl-5--2-phosphoethyl-thiazole ⇌ PPi + Thiamine phosphate | cytosol | 2.5.1.3 | rbp:B6259_08495 | -
ATP:thiamin-phosphate phosphotransferase | Thiamine phosphate + ATP → TPP + ADP | cytosol | 2.7.4.16 | vdn:NCTC11831_00854 or pchi:PC41400_04875 | -
Thiamin Diphosphate Phosphohydrolase | H2O + TPP ⇌ Phosphate + H+ + Thiamine phosphate | cytosol | 3.6.1.15 | blau:DQQ01_05035 or cpy:Cphy_1463 or psuu:Psuf_007680 or cthd:CDO33_11660 | -
ATP:thiamine phosphotransferase | ADP + Thiamine phosphate → Thiamin + ATP | cytosol | 2.7.1.89 | mdi:METDI2432 or meta:Y590_08390 | -
Thiamine Pyrophosphokinase | ATP + Thiamin ⇌ AMP + TPP + H+ | cytosol | 2.7.6.2 | bpb:bpr_I1291 | -
Rxnqt-4191.D | H2O + Thiamine phosphate → Phosphate + H+ + Thiamin | cytosol | 3.1.3.-, 3.1.3.100, 3.1.3.2 | blau:DQQ01_05035 or llm:llmg_1854 or ibu:IB211_02207 or cpy:Cphy_1463 or psuu:Psuf_007680 or cthd:CDO33_11660 | -
Hydroxymethylpyrimidine Kinase (Phosphorylating) | Toxopyrimidine + ATP ⇌ ADP + H+ + 4-Amino-5-phosphomethyl-2-methylpyrimidine | cytosol | 2.7.1.49 | cay:CEA_G3101 | -
Hydroxymethylpyrimidine Phosphokinase | 4-Amino-5-phosphomethyl-2-methylpyrimidine + ATP ⇌ ADP + 4-Amino-2-methyl-5-diphosphomethylpyrimidine | cytosol | 2.7.4.7 | cay:CEA_G3101 | -
1-Deoxy-D-Xylulose-5-Phosphate Synthase | Pyruvate + H+ + Glyceraldehyde3-phosphate → CO2 + 1-deoxy-D-xylulose5-phosphate | cytosol | 2.2.1.7 | bpb:bpr_I0983 | -

Genes: vdn:NCTC11831_00854, pchi:PC41400_04875, mdi:METDI2432, meta:Y590_08390, blau:DQQ01_05035, llm:llmg_1854, ibu:IB211_02207, cpy:Cphy_1463, psuu:Psuf_007680, cthd:CDO33_11660, fpa:FPR_05880, rbp:B6259_08495, bpb:bpr_I1291, cay:CEA_G3101, bpb:bpr_I0983

Subsystem: Thiamine metabolism